AGORA2 Fusobacterium nucleatum subsp vincentii 3 1 27: Starch and sucrose metabolism
Organism: Fusobacterium nucleatum subsp vincentii 3 1 27
6 reactions and 4 genes.

1. Amylomaltase (maltotriose) (AMALT1), EC 2.4.1.25
   Maltose + maltotriose → D-glucose + Maltotetraose  (cytosol)
   Genes: 469602.3.peg.1091 and 469602.3.peg.1092

2. Amylomaltase (maltotetraose) (AMALT2), EC 2.4.1.25
   Maltose + Maltotetraose → D-glucose + maltopentaose  (cytosol)
   Genes: 469602.3.peg.1091 and 469602.3.peg.1092

3. Amylomaltase (maltopentaose) (AMALT3), EC 2.4.1.25
   Maltose + maltopentaose → D-glucose + Maltohexaose  (cytosol)
   Genes: 469602.3.peg.1091 and 469602.3.peg.1092

4. Amylomaltase (maltohexaose) (AMALT4), EC 2.4.1.25
   Maltose + Maltohexaose → D-glucose + maltoheptaose  (cytosol)
   Genes: 469602.3.peg.1091 and 469602.3.peg.1092

5. Glycogen phosphorylase (GLCP3), EC 2.4.1.1
   Glycogen + proton + hydrogenphosphate ⇌ D-Glucose 1-phosphate + glycogen(n-1)  (cytosol)
   Genes: 469602.3.peg.1093

6. Glycogen synthase ADPGlc (GLCS3), EC 2.4.1.21
   ADP alpha-D-glucoside(2-) + glycogen(n-1) ⇌ ADP + Glycogen  (cytosol)
   Genes: 469602.3.peg.1097